One subsystem of 1261069.4 (emmamglass/bacterialvaginosis_interactions), a genome-scale metabolic model of Gardnerella vaginalis JCP8481A: 7 reactions and 6 genes.
The model file names no subsystems; reactions are grouped by the subsystem or pathway that their identifiers have in BiGG, VMH, KEGG or MetaCyc, so a group may be only a fragment of its pathway.
Gene identifiers with a prefix, such as gva:HMPREF0424_0805, appear to be sequence matches in KEGG and can belong to other species.

1. CTP:phosphatidate cytidyltransferase, EC 2.7.7.41
   CTP + 1,2-diacyl-sn-glycerol 3-phosphate ⇌ PPi + CDP-diacylglycerol  (cytosol)
   Genes: gva:HMPREF0424_0805

2. CDPdiacylglycerol:sn-glycerol-3-phosphate 3-phosphatidyltransferase, EC 2.7.8.5
   Glycerol-3-phosphate + CDP-diacylglycerol ⇌ CMP + Phosphatidylglycerophosphate + H+  (cytosol)
   Genes: gva:HMPREF0424_1023 or gva:HMPREF0424_0840

3. Cdp-Diacylglycerol:Phosphatidylglycerol 3-Phosphatidyltransferase, EC 2.7.8.-
   Phosphatidylglycerol + CDP-diacylglycerol ⇌ Cardiolipin + CMP + H+  (cytosol)
   Genes: gva:HMPREF0424_0802

4. cardiolipin synthase, EC 2.7.8.-
   2 Phosphatidylglycerol ⇌ Glycerol + Cardiolipin  (cytosol)
   Genes: xph:XppCFBP6546_13635

5. 1.1.1.8-RXN, EC 1.1.1.94
   NAD + Glycerol-3-phosphate ⇌ NADH + H+ + Glycerone-phosphate  (cytosol)
   Genes: gva:HMPREF0424_1234

6. Glycerol-3-Phosphate Dehydrogenase (Nad(P)+)-(Nadp), EC 1.1.1.94
   NADP + Glycerol-3-phosphate ⇌ NADPH + H+ + Glycerone-phosphate  (cytosol)
   Genes: gva:HMPREF0424_1234

7. CTP:sn-glycerol-3-phosphate cytidylyltransferase, EC 2.7.7.39
   CTP + Glycerol-3-phosphate ⇌ PPi + CDPglycerol  (cytosol)

Genes: gva:HMPREF0424_1023, gva:HMPREF0424_0840, gva:HMPREF0424_0805, gva:HMPREF0424_0802, xph:XppCFBP6546_13635, gva:HMPREF0424_1234

Subsystem: Glycerophospholipid metabolism